Phospholipid Biosynthesis CL(19:0cycw7/19:0cycw7/19:0cycw7/14:0) (SMP0001463, PW001448)

Organism: Escherichia coli
Category: Metabolite Pathway / Metabolic

Description:
Phospholipids are membrane components in E. coli. The major phospholipids of E. coli are phosphatidylethanolamine, phosphatidylglycerol, and cardiolipin. All phospholipids contain sn-glycerol-3-phosphate esterified with fatty acids at the sn-1 and sn-2 positions. The reaction starts from a glycerone phosphate (dihydroxyacetone phosphate) produced in glycolysis. The glycerone phosphate is transformed into an sn-glycerol 3-phosphate (glycerol 3 phosphate) by NADPH-driven glycerol-3-phosphate dehydrogenase. sn-Glycerol 3-phosphate is transformed to a 1-acyl-sn-glycerol 3-phosphate (lysophosphatidic acid). This can be achieved by an sn-glycerol-3-phosphate acyltransferase that interacts either with a long-chain acyl-CoA or with an acyl-[acp]. The 1-acyl-sn-glycerol 3-phosphate is transformed into a 1,2-diacyl-sn-glycerol 3-phosphate (phosphatidic acid) through a 1-acylglycerol-3-phosphate O-acyltransferase. This compound is then converted into a CPD-diacylglycerol through a CTP phosphatidate cytididyltransferase. CPD-diacylglycerol can be transformed either into an L-1-phosphatidylserine or an L-1-phosphatidylglycerol-phosphate through a phosphatidylserine synthase or a phosphatidylglycerophosphate synthase, respectively. The L-1-phosphatidylserine transforms into L-1-phosphatidylethanolamine through a phosphatidylserine decarboxylase. On the other hand, L-1-phosphatidylglycerol-phosphate gets transformed into an L-1-phosphatidyl-glycerol through a phosphatidylglycerophosphatase. These 2 products combine to produce a cardiolipin and an ethanolamine. The L-1 phosphatidyl-glycerol can also interact with cardiolipin synthase resulting in a glycerol and a cardiolipin.

Proteins:
1-acyl-sn-glycerol-3-phosphate acyltransferase (plsC, P26647); Glycerol-3-phosphate dehydrogenase [NAD(P)+] (gpsA, P0A6S7); CDP-diacylglycerol--serine O-phosphatidyltransferase (pssA, P23830); Acyl carrier protein (acpP, P0A6A8); Glycerol-3-phosphate acyltransferase (plsB, P0A7A7); CDP-diacylglycerol--glycerol-3-phosphate 3-phosphatidyltransferase (pgsA, P0ABF8); cardiolipin synthase c (clsC, P75919); Phosphatidate cytidylyltransferase (cdsA, P0ABG1); Phosphatidylserine decarboxylase proenzyme (psd, P0A8K1)

Metabolites:
CDP-DG(19:1(9Z)/18:1(9Z)); CL(19:0cycv8c/19:0cycv8c/19:0cycv8c/14:0); Carbon dioxide; Coenzyme A; Cytidine monophosphate; Cytidine triphosphate; DG(19:1(9Z)/18:1(9Z)/0:0); Dihydroxyacetone phosphate; Ethanolamine; Glycerol 3-phosphate; Hydrogen Ion; L-Serine; LPA(18:1(9Z)/0:0); NADP; NADPH; Octadecenoyl-CoA (N-C18:1CoA); PE(19:0cycv8c/14:0(3-OH)); PG(19:0cycv8c/19:iso); PGP(18:1(9Z)/18:1(9Z)); PS(19:0cycv8c/14:0(3-OH)); PS(19:iso/18:1(9Z)); Pyrophosphate; Stearoyl-CoA

Reactions:
1. Dihydroxyacetone phosphate + Hydrogen Ion + NADPH => NADP + Glycerol 3-phosphate; catalyst: glycerol-3-phosphate dehydrogenase (aerobic) (gpsA); EC 1.1.1.94
2. Acyl carrier protein (acpP) + Glycerol 3-phosphate => Acyl carrier protein (acpP) + LPA(18:1(9Z)/0:0); catalyst: Glycerol-3-phosphate acyltransferase (plsB)
3. LPA(18:1(9Z)/0:0) + Stearoyl-CoA => Coenzyme A + DG(19:1(9Z)/18:1(9Z)/0:0); catalyst: 1-acyl-sn-glycerol-3-phosphate acyltransferase (plsC)
4. Cytidine triphosphate + Hydrogen Ion + DG(19:1(9Z)/18:1(9Z)/0:0) => CDP-DG(19:1(9Z)/18:1(9Z)) + Pyrophosphate; catalyst: Phosphatidate cytidylyltransferase (cdsA)
5. CDP-DG(19:1(9Z)/18:1(9Z)) + Glycerol 3-phosphate => Cytidine monophosphate + Hydrogen Ion + PGP(18:1(9Z)/18:1(9Z)); catalyst: CDP-diacylglycerol--glycerol-3-phosphate 3-phosphatidyltransferase (pgsA)
6. CDP-DG(19:1(9Z)/18:1(9Z)) + L-Serine => Cytidine monophosphate + Hydrogen Ion + PS(19:iso/18:1(9Z)); catalyst: CDP-diacylglycerol--serine O-phosphatidyltransferase (pssA)
7. Acyl carrier protein (acpP) + LPA(18:1(9Z)/0:0) => Acyl carrier protein (acpP) + DG(19:1(9Z)/18:1(9Z)/0:0); catalyst: 1-acyl-sn-glycerol-3-phosphate acyltransferase (plsC)
8. Octadecenoyl-CoA (N-C18:1CoA) + Glycerol 3-phosphate => Coenzyme A + LPA(18:1(9Z)/0:0); catalyst: Glycerol-3-phosphate acyltransferase (plsB)
9. Hydrogen Ion + PS(19:0cycv8c/14:0(3-OH)) => PE(19:0cycv8c/14:0(3-OH)) + Carbon dioxide; catalyst: Phosphatidylserine decarboxylase proenzyme (psd)
10. PE(19:0cycv8c/14:0(3-OH)) + PG(19:0cycv8c/19:iso) => Ethanolamine + CL(19:0cycv8c/19:0cycv8c/19:0cycv8c/14:0); catalyst: cardiolipin synthase c (clsC)

Linked pathways:
glycolysis and pyruvate dehydrogenase (SMP00807)

References:
PMID 26443744, PMID 8041620, PMID 9278503, PMID 16738553, PMID 10074094, PMID 6251087, PMID 6997313, PMID 1557036, PMID 2995358, PMID 2002065, PMID 9205837, PMID 3042771, PMID 7610040, PMID 3003065, PMID 8195097, PMID 9097040, PMID 2846511, PMID 8940025